One subsystem of protein (wtscott31/megasphaera-mjr8396c-gem), a genome-scale metabolic model of an organism or community that the file does not name: 3 reactions and 2 genes.

- ATP + Formate + Tetrahydrofolate => Phosphate + ADP + 10-Formyltetrahydrofolate in the cytosol. Formate:tetrahydrofolate ligase (ADP-forming) (EC 6.3.4.3), encoded by WP_034984144.1.
- H2O + 5-10-Methenyltetrahydrofolate <=> H+ + 10-Formyltetrahydrofolate in the cytosol. 5,10-Methenyltetrahydrofolate 5-hydrolase(decyclizing) (EC 3.5.4.9), encoded by WP_021913626.1.
- NADP + 5-10-Methylenetetrahydrofolate <=> NADPH + 5-10-Methenyltetrahydrofolate in the cytosol. 5,10-methylenetetrahydrofolate:NADP+ oxidoreductase (EC 1.5.1.5), encoded by WP_021913626.1.

Subsystem: reductive acetyl coenzyme A pathway I (homoacetogenic bacteria)